Gut microbiome atlas model msp_0677c: Histidine metabolism
Organism: Slackia exigua (metagenomic species pangenome msp_0677c)
9 reactions.
The model file names no subsystems; reactions are grouped by the subsystem or pathway that their identifiers have in BiGG, VMH, KEGG or MetaCyc, so a group may be only a fragment of its pathway.

1. 1-(5-Phospho-D-ribosyl)-ATP:pyrophosphate phosphoribosyl-transferase, EC 2.4.2.17
   ATP + PRPP => PPi + Phosphoribosyl-ATP  (cytosol)

2. Phosphoribosyl-ATP pyrophosphohydrolase, EC 3.6.1.31
   H2O + Phosphoribosyl-ATP => PPi + Phosphoribosyl-AMP  (cytosol)

3. 1-(5-phospho-D-ribosyl)-AMP 1,6-hydrolase, EC 3.5.4.19
   H2O + Phosphoribosyl-AMP <=> phosphoribosylformiminoaicar-phosphate  (cytosol)

4. N-(5'-Phospho-D-ribosylformimino)-5-amino-1-, EC 5.3.1.16
   phosphoribosylformiminoaicar-phosphate <=> phosphoribulosylformimino-AICAR-phosphate  (cytosol)

5. Imidazole-glycerol-3-phosphate synthase, EC 2.4.2.-, 4.1.3.-, 4.3.2.10
   L-Glutamine + phosphoribulosylformimino-AICAR-phosphate => L-Glutamate + H+ + D-erythro-imidazol-glycerol-phosphate + AICAR  (cytosol)

6. 5-Formiminotetrahydrofolate:L-glutamate N-formiminotransferase, EC 2.1.2.5
   L-Glutamate + 5-Formiminotetrahydrofolate <=> Tetrahydrofolate + N-Formimino-L-glutamate  (cytosol)

7. 5-Amino-2-oxopentanoate:2-oxoglutarate aminotransferase, EC 2.6.1.9
   2-Oxoglutarate + L-histidinol-phosphate <=> L-Glutamate + imidazole acetol-phosphate  (cytosol)

8. D-erythro-1-(Imidazol-4-yl)glycerol 3-phosphate hydro-lyase, EC 4.2.1.19
   D-erythro-imidazol-glycerol-phosphate => H2O + imidazole acetol-phosphate  (cytosol)

9. Imidazole acetaldehyde:NAD+ oxidoreductase, EC 1.2.1.3
   H2O + NAD + Imidazole acetaldehyde => NADH + 2 H+ + 4-Imidazoleacetate  (cytosol)